Nucleotide Salvage Pathway in Helicobacter trogontum ATCC 700114
Subsystem of EMBL GEMs Helicobacter trogontum ATCC 700114, a genome-scale metabolic model of Helicobacter trogontum ATCC 700114. It holds 36 reactions and 16 genes.
The model file names no subsystems; reactions are grouped by the subsystem or pathway that their identifiers have in BiGG, VMH, KEGG or MetaCyc, so a group may be only a fragment of its pathway.

1. Adenylate kinase (ADK1), EC 2.7.4.3
   AMP + ATP <=> 2 ADP  (cytosol)
   Genes: WP_034345867.1

2. Ap4A synthetase (AP4AS), EC 2.7.7
   2 ATP + H+ => P1,P4-Bis(5'-adenosyl) tetraphosphate + Diphosphate  (cytosol)
   Genes: WP_034346722.1

3. Ap4A hydrolase (AP4AH), EC 3.6.1.41
   P1,P4-Bis(5'-adenosyl) tetraphosphate + H2O => 2 ADP + 2 H+  (cytosol)

4. ATP amine hydrolysis (spontaneous) (ATPHs), EC 3.5.4.18
   ATP + H+ + H2O => ITP + Ammonium  (cytosol)
   Genes: none (spontaneous)

5. Nucleoside triphosphate pyrophosphorylase (itp) (NTPP9), EC 3.6.1.8
   H2O + ITP => H+ + IMP + Diphosphate  (cytosol)
   Genes: WP_034344395.1

6. Deoxyadenylate kinase (DADK), EC 2.7.4.3
   ATP + DAMP <=> ADP + DADP  (cytosol)
   Genes: WP_034345867.1 or WP_034347548.1

7. Nucleoside-diphosphate kinase (ATP:dADP) (NDPK8), EC 2.7.4.6
   ATP + DADP <=> ADP + DATP  (cytosol)
   Genes: WP_034321100.1

8. Deoxyguanylate kinase (dGMP:ATP) (DGK1), EC 2.7.4.8
   ATP + DGMP <=> ADP + DGDP  (cytosol)
   Genes: WP_034344962.1

9. Nucleoside-diphosphate kinase (ATP:dGDP) (NDPK5), EC 2.7.4.6
   ATP + DGDP <=> ADP + DGTP  (cytosol)
   Genes: WP_034321100.1

10. GTP amine hydrolysis (spontaneous) (GTPHs)
   GTP + H+ + H2O => Ammonium + XTP  (cytosol)
   Genes: none (spontaneous)

11. Nucleoside triphosphate pyrophosphorylase (xtp) (NTPP11), EC 3.6.1.66
   H2O + XTP => H+ + Diphosphate + Xanthosine 5'-phosphate  (cytosol)
   Genes: WP_034344395.1

12. Nucleoside-diphosphate kinase (ATP:GDP) (NDPK1), EC 2.7.4.6
   ATP + GDP <=> ADP + GTP  (cytosol)
   Genes: WP_034321100.1

13. Nucleoside-diphosphate kinase (ATP:UDP) (NDPK2), EC 2.7.4.6
   ATP + UDP <=> ADP + UTP  (cytosol)
   Genes: WP_034321100.1

14. Nucleoside-diphosphate kinase (ATP:CDP) (NDPK3), EC 2.7.4.6
   ATP + CDP <=> ADP + CTP  (cytosol)
   Genes: WP_034321100.1

15. Nicotinate-nucleotide adenylyltransferase (NNATr), EC 2.7.7.18
   ATP + H+ + Nicotinate D-ribonucleotide <=> Deamino-NAD+ + Diphosphate  (cytosol)
   Genes: WP_034346252.1

16. 5'-nucleotidase (dGMP) (NTD8), EC 3.1.3.89
   DGMP + H2O => Deoxyguanosine + Phosphate  (cytosol)

17. Purine-nucleoside phosphorylase (Deoxyguanosine) (PUNP4), EC 2.4.2.4
   Deoxyguanosine + Phosphate <=> 2-Deoxy-D-ribose 1-phosphate + Guanine  (cytosol)

18. Purine-nucleoside phosphorylase (Deoxyadenosine) (PUNP2), EC 2.4.2.1
   Deoxyadenosine + Phosphate <=> 2-Deoxy-D-ribose 1-phosphate + Adenine  (cytosol)

19. Adenine phosphoribosyltransferase (ADPT), EC 2.4.2.8
   Adenine + 5-Phospho-alpha-D-ribose 1-diphosphate => AMP + Diphosphate  (cytosol)
   Genes: WP_034346981.1

20. Guanine deaminase (GUAD), EC 3.5.4.3
   Guanine + H+ + H2O => Ammonium + Xanthine  (cytosol)
   Genes: WP_034346112.1

21. Xanthine phosphoribosyltransferase (XPPT), EC 2.4.2.8
   5-Phospho-alpha-D-ribose 1-diphosphate + Xanthine => Diphosphate + Xanthosine 5'-phosphate  (cytosol)

22. Guanine phosphoribosyltransferase (GUAPRT), EC 2.4.2.8
   Guanine + 5-Phospho-alpha-D-ribose 1-diphosphate => GMP + Diphosphate  (cytosol)

23. Guanylate kinase (GMP:ATP) (GK1), EC 2.7.4.8
   ATP + GMP <=> ADP + GDP  (cytosol)
   Genes: WP_034344962.1

24. Ribonucleoside-diphosphate reductase (ADP) (RNDR1), EC 1.17.4.1
   ADP + Reduced thioredoxin => DADP + H2O + Oxidized thioredoxin  (cytosol)
   Genes: WP_034344318.1 and WP_052096393.1

25. Ribonucleoside-diphosphate reductase (GDP) (RNDR2), EC 1.17.4.1
   GDP + Reduced thioredoxin => DGDP + H2O + Oxidized thioredoxin  (cytosol)
   Genes: WP_034344318.1 and WP_052096393.1

26. Ribonucleoside-diphosphate reductase (CDP) (RNDR3), EC 1.17.4.1
   CDP + Reduced thioredoxin => DCDP + H2O + Oxidized thioredoxin  (cytosol)
   Genes: WP_034344318.1 and WP_052096393.1

27. Nucleoside-diphosphate kinase (ATP:dCDP) (NDPK7), EC 2.7.4.6
   ATP + DCDP <=> ADP + DCTP  (cytosol)
   Genes: WP_034321100.1

28. DCTP deaminase (DCTPD), EC 3.5.4.13
   DCTP + H+ + H2O => DUTP + Ammonium  (cytosol)
   Genes: WP_034345794.1 or WP_034347701.1

29. DUTP diphosphatase (DUTPDP), EC 3.6.1.23
   DUTP + H2O => DUMP + H+ + Diphosphate  (cytosol)
   Genes: WP_052096403.1

30. Uridylate kinase (dUMP) (URIDK2r), EC 2.7.4.9
   ATP + DUMP <=> ADP + DUDP  (cytosol)
   Genes: WP_034346409.1

31. Nucleoside-diphosphate kinase (ATP:dUDP) (NDPK6), EC 2.7.4.6
   ATP + DUDP <=> ADP + DUTP  (cytosol)
   Genes: WP_034321100.1

32. Ribonucleoside-diphosphate reductase (UDP) (RNDR4), EC 1.17.4.1
   Reduced thioredoxin + UDP => DUDP + H2O + Oxidized thioredoxin  (cytosol)
   Genes: WP_034344318.1 and WP_052096393.1

33. Thymidine kinase (ATP:thymidine) (TMDK1), EC 2.7.1.21
   ATP + Thymidine => ADP + DTMP + H+  (cytosol)
   Genes: WP_034346409.1

34. DTMP kinase (DTMPK), EC 2.7.4.9
   ATP + DTMP <=> ADP + DTDP  (cytosol)
   Genes: WP_034346409.1

35. Nucleoside-diphosphate kinase (ATP:dTDP) (NDPK4), EC 2.7.4.6
   ATP + DTDP <=> ADP + DTTP  (cytosol)
   Genes: WP_034321100.1

36. UMP kinase (UMPK), EC 2.7.4.4
   ATP + UMP <=> ADP + UDP  (cytosol)
   Genes: WP_034319515.1